Biotin metabolism in Salmonella enterica subsp enterica serovar Heidelberg str SL476
Subsystem of AGORA2 Salmonella enterica subsp enterica serovar Heidelberg str SL476, a genome-scale metabolic model of Salmonella enterica subsp enterica serovar Heidelberg str SL476, version 2.01. It holds 19 reactions and 13 genes.

1. 8-amino-7-oxononanoate synthase, EC 2.3.1.47
   L-alanine + H+ + Pimeloyl-CoA <-> 8-Amino-7-oxononanoate + CO2 + CoA  (cytosol)
   MetaNetX MNXR733

2. adenosylmethionine-8-amino-7-oxononanoate transaminase, EC 2.6.1.62
   8-Amino-7-oxononanoate + S-Adenosyl-L-methionine <-> S-Adenosyl-4-methylthio-2-oxobutanoate + 7,8-Diaminononanoate  (cytosol)
   Genes: 454169.8.918.peg
   MetaNetX MNXR700

3. dethiobiotin synthase, EC 6.3.3.3
   ATP + CO2 + 7,8-Diaminononanoate -> ADP + Dethiobiotin + 3 H+ + phosphate  (cytosol)
   Genes: 454169.8.1615.peg or 454169.8.924.peg
   MetaNetX MNXR1455

4. Biotin synthase, EC 2.8.1.6
   S-Adenosyl-L-methionine + Dethiobiotin + Sulfur -> Biotin + 5-Deoxyadenosine + H+ + L-methionine  (cytosol)
   Genes: 454169.8.920.peg
   MetaNetX MNXR81823

5. Biotin-amide amidohydrolase
   Biotin amide + H2O <-> Biotin + Ammonium  (cytosol)
   Genes: WP_000800209.1 or SEHA_RS21545

6. Biotin sulfoxide reductase, EC 1.-.-.-
   d-biotin d-sulfoxide + H+ + NADH -> Biotin + H2O + NAD+  (cytosol)
   Genes: SEHA_RS19240 or WP_000148453.1
   MetaNetX MNXR26767

7. Biotin sulfoxide reductase, EC 1.-.-.-
   d-biotin d-sulfoxide + H+ + NADPH -> Biotin + H2O + NADP+  (cytosol)
   Genes: SEHA_RS19240 or WP_000148453.1
   MetaNetX MNXR26768

8. biotin-carboxyl-carrier-protein:carbon-dioxide ligase (ADP-forming)
   Holocarboxylase (biotin covalent bound to Lys residue of apoC) + ATP + Bicarbonate -> ADP + Carboxybiotin-carboxyl-carrier protein + H+ + phosphate  (cytosol)
   Genes: (SEHA_RS17925 and unknown gene and SEHA_RS21630 and SEHA_RS17920) or WP_000815601.1

9. Biotinidase (Biotin), EC 3.5.1.12
   Biocytin + H2O -> Biotin + L-lysine  (cytosol)
   Genes: WP_000800209.1 or SEHA_RS21545
   MetaNetX MNXR96331

10. Malonyl-CoA methyltransferase BioC, EC 2.1.1.197
   S-Adenosyl-L-methionine + Malonyl-CoA -> S-Adenosyl-L-homocysteine + Malonyl-CoA methyl ester  (cytosol)

11. Malonyl-CoA condensation catalyzed by FabH
   H+ + Malonyl-[acyl-carrier protein] + Malonyl-CoA methyl ester -> 3-ketoglutaryl-ACP methyl ester + CO2 + CoA  (cytosol)

12. 3-ketoacyl-ACP-reductase (FabG)
   3-ketoglutaryl-ACP methyl ester + H+ + NADPH -> 3-hydroxyglutaryl-ACP methyl ester + NADP+  (cytosol)

13. 3-hydroxyacyl-ACP-dehydratase (FabZ)
   3-hydroxyglutaryl-ACP methyl ester -> Enoylglutaryl-ACP methyl ester + H2O  (cytosol)

14. Enoyl-ACP-reductase (FabI)
   Enoylglutaryl-ACP methyl ester + H+ + NADPH -> Glutaryl-ACP methyl ester + NADP+  (cytosol)

15. Glutaryl-ACP condensation catalyzed by FabB or FabF
   Glutaryl-ACP methyl ester + H+ + Malonyl-[acyl-carrier protein] -> 3-ketopimeloyl-ACP methyl ester + acyl carrier protein + CO2  (cytosol)

16. 3-ketoacyl-ACP-reductase (FabG)
   3-ketopimeloyl-ACP methyl ester + H+ + NADPH -> 3-hydroxypimeloyl-ACP methyl ester + NADP+  (cytosol)

17. 3-hydroxyacyl-ACP-dehydratase (FabZ)
   3-hydroxypimeloyl-ACP methyl ester -> Enoylpimeloyl-ACP methyl ester + H2O  (cytosol)

18. Enoyl-ACP-reductase (FabI)
   Enoylpimeloyl-ACP methyl ester + H+ + NADPH -> NADP+ + Pimeloyl-ACP methyl ester  (cytosol)

19. Cleavage of ester from pimeloyl-ACP methyl ester (BioH), EC 3.1.1.85
   H2O + Pimeloyl-ACP methyl ester -> H+ + methanol + Pimeloyl-ACP  (cytosol)
   Genes: 454169.8.3621_4.peg